Purine metabolism (De novo) in an organism or community that the file does not name
Subsystem of SRR9220731.asm1 (Gibbons-Lab/2021_microbiome_course_data), a genome-scale metabolic model of an organism or community that the file does not name. It holds 3 reactions and 4 genes.
The model file names no subsystems; reactions are grouped by the subsystem or pathway that their identifiers have in BiGG, VMH, KEGG or MetaCyc, so a group may be only a fragment of its pathway.

- ATP + Glycine + 5-Phospho-beta-D-ribosylamine <-> ADP + N1-(5-Phospho-D-ribosyl)glycinamide + H+ + Phosphate in the cytosol. Phosphoribosylamine---glycine ligase (EC 6.3.4.13), encoded by k141_64_130.
- ATP + 2-(Formamido)-N1-(5-phospho-D-ribosyl)acetamidine -> ADP + 5-amino-1-(5-phospho-D-ribosyl)imidazole + Phosphate + H+ in the cytosol. Phosphoribosylformylglycinamidine cyclo-ligase (EC 6.3.3.1), encoded by k141_64_129.
- 5-amino-1-(5-phospho-D-ribosyl)imidazole + ATP + CO2 + H2O -> 5-amino-1-(5-phospho-D-ribosyl)imidazole-4-carboxylate + ADP + 2 H+ + Phosphate in the cytosol. Phosphoribosylaminoimidazole carboxylase  ATP dependent, encoded by k141_64_136 and k141_64_137.

Genes: k141_64_136, k141_64_137, k141_64_130, k141_64_129